Fatty acid biosynthesis in an organism that the file does not name
Subsystem of halo_keggmodel_30 (Halo-GEM), a genome-scale metabolic model of an organism that the file does not name. It holds 44 reactions and 25 genes.

1. acetyl-CoA:carbon-dioxide ligase (ADP-forming) (R00742), EC 6.4.1.2
   ATP + Acetyl-CoA + HCO3- <=> ADP + Orthophosphate + Malonyl-CoA  (system)
   Genes: g0255 or g0079 or g2476 or g3638 or g0078
   Note: Included by getKEGGModelFromOrganism (using HMMs)

2. Malonyl-CoA:[acyl-carrier-protein] S-malonyltransferase (R01626), EC 2.3.1.39, 2.3.1.85, 2.3.1.86, 2.3.1.-
   Malonyl-CoA + Acyl-carrier protein <=> CoA + Malonyl-[acyl-carrier protein]  (system)
   Genes: g0322
   Note: Included by getKEGGModelFromOrganism (using HMMs)

3. Acyl-[acyl-carrier-protein]:malonyl-[acyl-carrier-protein] C-acyltransferase (decarboxylating) (R04355), EC 2.3.1.41, 2.3.1.85, 2.3.1.86, 2.3.1.179
   Malonyl-[acyl-carrier protein] + Acetyl-[acyl-carrier protein] <=> CO2 + Acyl-carrier protein + Acetoacetyl-[acp]  (system)
   Genes: g2077 or g0319
   Note: Included by getKEGGModelFromOrganism (using HMMs)

4. dodecanoyl-[acyl-carrier-protein]:malonyl-[acyl-carrier-protein] C-acyltransferase (decarboxylating) (R04726), EC 2.3.1.41, 2.3.1.85, 2.3.1.86, 2.3.1.179
   Malonyl-[acyl-carrier protein] + Dodecanoyl-[acyl-carrier protein] <=> CO2 + Acyl-carrier protein + 3-Oxotetradecanoyl-[acp]  (system)
   Genes: g2077 or g0319
   Note: Included by getKEGGModelFromOrganism (using HMMs)

5. butyryl-[acyl-carrier protein]:malonyl-[acyl-carrier-protein] C-acyltransferase (decarboxylating) (R04952), EC 2.3.1.41, 2.3.1.85, 2.3.1.86, 2.3.1.179
   Malonyl-[acyl-carrier protein] + Butyryl-[acp] <=> CO2 + Acyl-carrier protein + 3-Oxohexanoyl-[acp]  (system)
   Genes: g2077 or g0319
   Note: Included by getKEGGModelFromOrganism (using HMMs)

6. hexanoyl-[acyl-carrier protein]:malonyl-[acyl-carrier-protein] C-acyltransferase (decarboxylating) (R04957), EC 2.3.1.41, 2.3.1.85, 2.3.1.86, 2.3.1.179
   Malonyl-[acyl-carrier protein] + Hexanoyl-[acp] <=> CO2 + Acyl-carrier protein + 3-Oxooctanoyl-[acp]  (system)
   Genes: g2077 or g0319
   Note: Included by getKEGGModelFromOrganism (using HMMs)

7. Octanoyl-[acyl-carrier protein]:malonyl-[acyl-carrier-protein] C-acyltransferase (decarboxylating) (R04960), EC 2.3.1.41, 2.3.1.85, 2.3.1.86, 2.3.1.179
   Malonyl-[acyl-carrier protein] + Octanoyl-[acp] <=> CO2 + Acyl-carrier protein + 3-Oxodecanoyl-[acp]  (system)
   Genes: g2077 or g0319
   Note: Included by getKEGGModelFromOrganism (using HMMs)

8. Decanoyl-[acyl-carrier protein]:malonyl-[acyl-carrier-protein] C-acyltransferase (decarboxylating) (R04963), EC 2.3.1.41, 2.3.1.85, 2.3.1.86, 2.3.1.179
   Malonyl-[acyl-carrier protein] + Decanoyl-[acp] <=> CO2 + Acyl-carrier protein + 3-Oxododecanoyl-[acp]  (system)
   Genes: g2077 or g0319
   Note: Included by getKEGGModelFromOrganism (using HMMs)

9. Tetradecanoyl-[acyl-carrier protein]:malonyl-[acyl-carrier-protein] C-acyltransferase (decarboxylating) (R04968), EC 2.3.1.41, 2.3.1.85, 2.3.1.86, 2.3.1.179
   Malonyl-[acyl-carrier protein] + Tetradecanoyl-[acp] <=> CO2 + Acyl-carrier protein + 3-Oxohexadecanoyl-[acp]  (system)
   Genes: g2077 or g0319
   Note: Included by getKEGGModelFromOrganism (using HMMs)

10. (3R)-3-Hydroxypalmitoyl-[acyl-carrier-protein]:NADP+ oxidoreductase (R04543), EC 1.1.1.100, 2.3.1.85, 2.3.1.86, 2.3.1.-
   NADP+ + (3R)-3-Hydroxypalmitoyl-[acyl-carrier protein] <=> NADPH + H+ + 3-Oxohexadecanoyl-[acp]  (system)
   Genes: g3921 or g0321 or g2736 or g3283 or g2857 or g0091 or g3886 or g2512 or g0530 or g1723
   Note: Included by getKEGGModelFromOrganism (using HMMs)

11. (3R)-3-Hydroxydodecanoyl-[acyl-carrier-protein]:NADP+ oxidoreductase (R04964), EC 1.1.1.100, 2.3.1.85, 2.3.1.86, 2.3.1.-
   NADP+ + (R)-3-Hydroxydodecanoyl-[acp] <=> NADPH + H+ + 3-Oxododecanoyl-[acp]  (system)
   Genes: g3921 or g0321 or g2736 or g3283 or g2857 or g0091 or g3886 or g2512 or g0530 or g1723
   Note: Included by getKEGGModelFromOrganism (using HMMs)

12. (3R)-3-Hydroxydecanoyl-[acyl-carrier-protein]:NADP+ oxidoreductase (R04534), EC 1.1.1.100, 2.3.1.85, 2.3.1.86, 2.3.1.-
   NADP+ + (3R)-3-Hydroxydecanoyl-[acyl-carrier protein] <=> NADPH + 3-Oxodecanoyl-[acp]  (system)
   Genes: g3921 or g0321 or g2736 or g3283 or g2857 or g0091 or g3886 or g2512 or g0530 or g1723
   Note: Included by getKEGGModelFromOrganism (using HMMs)

13. (3R)-3-Hydroxyoctanoyl-[acyl-carrier-protein]:NADP+ oxidoreductase (R04536), EC 1.1.1.100, 2.3.1.85, 2.3.1.86, 2.3.1.-
   NADP+ + (3R)-3-Hydroxyoctanoyl-[acyl-carrier protein] <=> NADPH + H+ + 3-Oxooctanoyl-[acp]  (system)
   Genes: g3921 or g0321 or g2736 or g3283 or g2857 or g0091 or g3886 or g2512 or g0530 or g1723
   Note: Included by getKEGGModelFromOrganism (using HMMs)

14. (3R)-3-Hydroxyhexanoyl-[acyl-carrier-protein]:NADP+ oxidoreductase (R04953), EC 1.1.1.100, 2.3.1.85, 2.3.1.86, 2.3.1.-
   NADP+ + (R)-3-Hydroxyhexanoyl-[acp] <=> NADPH + H+ + 3-Oxohexanoyl-[acp]  (system)
   Genes: g3921 or g0321 or g2736 or g3283 or g2857 or g0091 or g3886 or g2512 or g0530 or g1723
   Note: Included by getKEGGModelFromOrganism (using HMMs)

15. (3R)-3-Hydroxytetradecanoyl-[acyl-carrier-protein]:NADP+ oxidoreductase (R04566), EC 1.1.1.100, 2.3.1.85, 2.3.1.86, 2.3.1.-
   NADP+ + (3R)-3-Hydroxytetradecanoyl-[acyl-carrier protein] <=> NADPH + H+ + 3-Oxotetradecanoyl-[acp]  (system)
   Genes: g3921 or g0321 or g2736 or g3283 or g2857 or g0091 or g3886 or g2512 or g0530 or g1723
   Note: Included by getKEGGModelFromOrganism (using HMMs)

16. (3R)-3-Hydroxybutanoyl-[acyl-carrier protein]:NADP+ oxidoreductase (R04533), EC 1.1.1.100, 2.3.1.85, 2.3.1.86, 2.3.1.-
   NADP+ + (3R)-3-Hydroxybutanoyl-[acyl-carrier protein] <=> NADPH + H+ + Acetoacetyl-[acp]  (system)
   Genes: g3921 or g0321 or g2736 or g3283 or g2857 or g0091 or g3886 or g2512 or g0530 or g1723
   Note: Included by getKEGGModelFromOrganism (using HMMs)

17. acetyl-CoA:malonyl-[acyl-carrier protein] C-acetyltransferase (decarboxylating) (R10707), EC 2.3.1.180
   Acetyl-CoA + Malonyl-[acyl-carrier protein] <=> CoA + CO2 + Acetoacetyl-[acp]  (system)
   Genes: g3259 or g1221
   Note: Included by getKEGGModelFromOrganism (using HMMs)

18. 3oxoacyl-acp synthase (c18:0) (R07762), EC 2.3.1.41, 2.3.1.179, 2.3.1.199, 2.3.1.-
   Malonyl-[acyl-carrier protein] + Hexadecanoyl-[acp] => CO2 + Acyl-carrier protein + 3-Oxostearoyl-[acp]  (system)
   Genes: g2077 or g0319
   Note: Included by getKEGGModelFromOrganism (using HMMs)

19. 3oxoacyl-acp reductase (c18:0) (R07763), EC 1.1.1.100, 2.3.1.-
   NADPH + H+ + 3-Oxostearoyl-[acp] <=> NADP+ + (R)-3-Hydroxyoctadecanoyl-[acp]  (system)
   Genes: g3921 or g0321 or g2736 or g3283 or g2857 or g0091 or g3886 or g2512 or g0530 or g1723
   Note: Included by getKEGGModelFromOrganism (using HMMs)

20. 3hydroxyacyl-acp dehydratase (c18:0) (R07764), EC 2.3.1.-, 4.2.1.-
   (R)-3-Hydroxyoctadecanoyl-[acp] <=> H2O + (2E)-Octadecenoyl-[acp]  (system)
   Genes: g2471
   Note: Included by getKEGGModelFromOrganism (using HMMs)

21. octadecanoyl-[acp]:NAD+ trans-2-oxidoreductase (R07765), EC 1.3.1.9, 1.3.1.-, 2.3.1.-
   NADH + H+ + (2E)-Octadecenoyl-[acp] <=> NAD+ + Octadecanoyl-[acyl-carrier protein]  (system)
   Genes: g0106
   Note: Included by getKEGGModelFromOrganism (using HMMs)

22. Palmitate:CoA ligase (AMP-forming) (R01280), EC 6.2.1.3
   ATP + CoA + Hexadecanoic acid <=> Diphosphate + AMP + Palmitoyl-CoA  (system)
   Genes: g3257
   Note: Included by getKEGGModelFromOrganism (using HMMs)

23. (3R)-3-Hydroxybutanoyl-[acyl-carrier-protein] hydro-lyase (R04428), EC 2.3.1.85, 2.3.1.86, 2.3.1.-, 4.2.1.59
   (3R)-3-Hydroxybutanoyl-[acyl-carrier protein] <=> H2O + But-2-enoyl-[acyl-carrier protein]  (system)
   Genes: g2078 or g2471
   Note: Included by getKEGGModelFromOrganism (using HMMs)

24. butyryl-[acp]:NAD+ trans-2-oxidoreductase (R04429), EC 1.3.1.9, 2.3.1.-
   NAD+ + Butyryl-[acp] <=> NADH + H+ + But-2-enoyl-[acyl-carrier protein]  (system)
   Genes: g0106 or g0855
   Note: Included by getKEGGModelFromOrganism (using HMMs)

25. butyryl-[acp]:NADP+ trans-2-oxidoreductase (R04430), EC 1.3.1.10, 1.3.1.39, 1.3.1.104, 2.3.1.85
   NADP+ + Butyryl-[acp] <=> NADPH + H+ + But-2-enoyl-[acyl-carrier protein]  (system)
   Genes: g2512 or g1723 or g0106
   Note: Included by getKEGGModelFromOrganism (using HMMs)

26. (3R)-3-Hydroxybutanoyl-[acyl-carrier-protein] hydro-lyase (R04535), EC 2.3.1.85, 2.3.1.86, 2.3.1.-, 4.2.1.59
   (3R)-3-Hydroxydecanoyl-[acyl-carrier protein] <=> H2O + trans-Dec-2-enoyl-[acp]  (system)
   Genes: g2078 or g2471
   Note: Included by getKEGGModelFromOrganism (using HMMs)

27. decanoyl-[acp]:NAD+ trans-2-oxidoreductase (R04961), EC 1.3.1.9, 2.3.1.-
   NAD+ + Decanoyl-[acp] <=> NADH + H+ + trans-Dec-2-enoyl-[acp]  (system)
   Genes: g0106 or g0855
   Note: Included by getKEGGModelFromOrganism (using HMMs)

28. decanoyl-[acp]:NADP+ trans-2-oxidoreductase (R04962), EC 1.3.1.10, 1.3.1.39, 1.3.1.104, 2.3.1.85
   NADP+ + Decanoyl-[acp] <=> NADPH + H+ + trans-Dec-2-enoyl-[acp]  (system)
   Genes: g2512 or g1723 or g0106
   Note: Included by getKEGGModelFromOrganism (using HMMs)

29. decenoyl-[acyl-carrier-protein] Delta2-trans-Delta3-cis-isomerase (R07639), EC 5.3.3.14
   trans-Dec-2-enoyl-[acp] <=> cis-Dec-3-enoyl-[acp]  (system)
   Genes: g2078
   Note: Included by getKEGGModelFromOrganism (using HMMs)

30. (3R)-3-Hydroxybutanoyl-[acyl-carrier-protein] hydro-lyase; (R04537), EC 2.3.1.85, 2.3.1.86, 2.3.1.-, 4.2.1.59
   (3R)-3-Hydroxyoctanoyl-[acyl-carrier protein] <=> H2O + trans-Oct-2-enoyl-[acp]  (system)
   Genes: g2078 or g2471
   Note: Included by getKEGGModelFromOrganism (using HMMs)

31. octanoyl-[acp]:NAD+ trans-2-oxidoreductase (R04958), EC 1.3.1.9, 2.3.1.-
   NAD+ + Octanoyl-[acp] <=> NADH + H+ + trans-Oct-2-enoyl-[acp]  (system)
   Genes: g0106 or g0855
   Note: Included by getKEGGModelFromOrganism (using HMMs)

32. octanoyl-[acp]:NADP+ trans-2-oxidoreductase (R04959), EC 1.3.1.10, 1.3.1.39, 1.3.1.104, 2.3.1.85
   NADP+ + Octanoyl-[acp] <=> NADPH + H+ + trans-Oct-2-enoyl-[acp]  (system)
   Genes: g2512 or g1723 or g0106
   Note: Included by getKEGGModelFromOrganism (using HMMs)

33. (3R)-3-hydroxypalmitoyl-[acyl-carrier-protein] hydro-lyase (R04544), EC 2.3.1.85, 2.3.1.86, 2.3.1.-, 4.2.1.59
   (3R)-3-Hydroxypalmitoyl-[acyl-carrier protein] <=> H2O + trans-Hexadec-2-enoyl-[acp]  (system)
   Genes: g2078 or g2471
   Note: Included by getKEGGModelFromOrganism (using HMMs)

34. hexadecanoyl-[acp]:NAD+ trans-2-oxidoreductase (R04969), EC 1.3.1.9, 2.3.1.-
   NAD+ + Hexadecanoyl-[acp] <=> NADH + H+ + trans-Hexadec-2-enoyl-[acp]  (system)
   Genes: g0106 or g0855
   Note: Included by getKEGGModelFromOrganism (using HMMs)

35. hexadecanoyl-[acp]:NADP+ trans-2-oxidoreductase (R04970), EC 1.3.1.10, 1.3.1.39, 1.3.1.104, 2.3.1.85
   NADP+ + Hexadecanoyl-[acp] <=> NADPH + H+ + trans-Hexadec-2-enoyl-[acp]  (system)
   Genes: g2512 or g1723 or g0106
   Note: Included by getKEGGModelFromOrganism (using HMMs)

36. (3R)-3-Hydroxypalmitoyl-[acyl-carrier-protein] hydro-lyase (R04568), EC 2.3.1.85, 2.3.1.86, 2.3.1.-, 4.2.1.59
   (3R)-3-Hydroxytetradecanoyl-[acyl-carrier protein] <=> H2O + trans-Tetradec-2-enoyl-[acp]  (system)
   Genes: g2078 or g2471
   Note: Included by getKEGGModelFromOrganism (using HMMs)

37. tetradecanoyl-[acp]:NAD+ trans-2-oxidoreductase (R04966), EC 1.3.1.9, 2.3.1.-
   NAD+ + Tetradecanoyl-[acp] <=> NADH + H+ + trans-Tetradec-2-enoyl-[acp]  (system)
   Genes: g0106 or g0855
   Note: Included by getKEGGModelFromOrganism (using HMMs)

38. tetradecanoyl-[acp]:NADP+ trans-2-oxidoreductase (R04967), EC 1.3.1.10, 1.3.1.39, 1.3.1.104, 2.3.1.85
   NADP+ + Tetradecanoyl-[acp] <=> NADPH + H+ + trans-Tetradec-2-enoyl-[acp]  (system)
   Genes: g2512 or g1723 or g0106
   Note: Included by getKEGGModelFromOrganism (using HMMs)

39. dodecanoyl-[acp]:NAD+ trans-2-oxidoreductase (R04724), EC 1.3.1.9, 2.3.1.-
   NAD+ + Dodecanoyl-[acyl-carrier protein] <=> NADH + H+ + trans-Dodec-2-enoyl-[acp]  (system)
   Genes: g0106 or g0855
   Note: Included by getKEGGModelFromOrganism (using HMMs)

40. dodecanoyl-[acp]:NADP+ trans-2-oxidoreductase (R04725), EC 1.3.1.10, 1.3.1.39, 1.3.1.104, 2.3.1.85
   NADP+ + Dodecanoyl-[acyl-carrier protein] <=> NADPH + H+ + trans-Dodec-2-enoyl-[acp]  (system)
   Genes: g2512 or g1723 or g0106
   Note: Included by getKEGGModelFromOrganism (using HMMs)

41. (3R)-3-Hydroxybutanoyl-[acyl-carrier-protein] hydro-lyase (R04965), EC 2.3.1.85, 2.3.1.86, 2.3.1.-, 4.2.1.59
   (R)-3-Hydroxydodecanoyl-[acp] <=> H2O + trans-Dodec-2-enoyl-[acp]  (system)
   Genes: g2078 or g2471
   Note: Included by getKEGGModelFromOrganism (using HMMs)

42. (3R)-3-Hydroxybutanoyl-[acyl-carrier-protein] hydro-lyase (R04954), EC 2.3.1.85, 2.3.1.86, 2.3.1.-, 4.2.1.59
   (R)-3-Hydroxyhexanoyl-[acp] <=> H2O + trans-Hex-2-enoyl-[acp]  (system)
   Genes: g2078 or g2471
   Note: Included by getKEGGModelFromOrganism (using HMMs)

43. hexanoyl-[acp]:NAD+ trans-2-oxidoreductase (R04955), EC 1.3.1.9, 2.3.1.-
   NAD+ + Hexanoyl-[acp] <=> NADH + H+ + trans-Hex-2-enoyl-[acp]  (system)
   Genes: g0106 or g0855
   Note: Included by getKEGGModelFromOrganism (using HMMs)

44. hexanoyl-[acp]:NADP+ trans-2-oxidoreductase (R04956), EC 1.3.1.10, 1.3.1.39, 1.3.1.104, 2.3.1.85
   NADP+ + Hexanoyl-[acp] <=> NADPH + H+ + trans-Hex-2-enoyl-[acp]  (system)
   Genes: g2512 or g1723 or g0106
   Note: Included by getKEGGModelFromOrganism (using HMMs)

Genes: g0255, g0079, g2476, g3638, g0078, g3257, g0322, g2077, g0319, g2078, g2471, g0106, g0855, g2512, g1723, g3921, g0321, g2736, g3283, g2857, g0091, g3886, g0530, g3259, g1221